SRR9220405.asm1 (Gibbons-Lab/2021_microbiome_course_data): Tyrosine, Tryptophan, and Phenylalanine Metabolism
Organism: an organism or community that the file does not name
25 reactions and 36 genes.
The model file names no subsystems; reactions are grouped by the subsystem or pathway that their identifiers have in BiGG, VMH, KEGG or MetaCyc, so a group may be only a fragment of its pathway.

- H2O + Indole 3 acetaldehyde + NADP+ → 2 H+ + Indole 3 acetate + NADPH in the cytosol. Aldehyde dehydrogenase  indole 3 acetaldehyde  NADP (EC 1.2.1.5), encoded by k141_172_135 or k141_41_44.
- D-Erythrose 4-phosphate + H2O + Phosphoenolpyruvate → 2-Dehydro-3-deoxy-D-arabino-heptonate 7-phosphate + Phosphate in the cytosol. 3-deoxy-D-arabino-heptulosonate 7-phosphate synthetase (EC 2.5.1.54), encoded by k141_172_94 or k141_35_52 or k141_71_132.
- 2-Dehydro-3-deoxy-D-arabino-heptonate 7-phosphate → 3-Dehydroquinate + Phosphate in the cytosol. 3-dehydroquinate synthase (EC 4.2.3.4), encoded by k141_181_110 or k141_78_168.
- 3-Dehydroquinate → 3-Dehydroshikimate + H2O in the cytosol. 3-dehydroquinate dehydratase, irreversible (EC 4.2.1.10), encoded by k141_172_82 or k141_181_110 or k141_71_139.
- 3-Dehydroshikimate + H+ + NADPH ⇌ NADP+ + Shikimate in the cytosol. Shikimate dehydrogenase (EC 1.1.1.25, 1.1.1.282), encoded by k141_10_45 or k141_172_81 or k141_181_110.
- ATP + Shikimate → ADP + H+ + Shikimate 5-phosphate in the cytosol. Shikimate kinase (EC 2.7.1.71), encoded by k141_175_106 or k141_181_110 or k141_78_167 or k141_78_168.
- Phosphoenolpyruvate + Shikimate 5-phosphate ⇌ 5-O-(1-Carboxyvinyl)-3-phosphoshikimate + Phosphate in the cytosol. 3-phosphoshikimate 1-carboxyvinyltransferase (EC 2.5.1.19), encoded by k141_181_110.
- 5-O-(1-Carboxyvinyl)-3-phosphoshikimate → Chorismate + Phosphate in the cytosol. Chorismate synthase (EC 4.2.3.5), encoded by k141_14_54.
- Chorismate + L-Glutamine → Anthranilate + L-Glutamate + H+ + Pyruvate in the cytosol. Anthranilate synthase (EC 4.1.3.27), encoded by k141_18_10 or k141_18_11 or k141_78_191 or (k141_142_7 and k141_18_11) or (k141_172_200 and k141_78_191) or (k141_18_10 and k141_18_11) or (k141_18_11 and k141_78_191).
- Anthranilate + 5-Phospho-alpha-D-ribose 1-diphosphate → Diphosphate + N-(5-Phospho-D-ribosyl)anthranilate in the cytosol. Anthranilate phosphoribosyltransferase (EC 2.4.2.18), encoded by k141_18_10 or k141_18_11.
- N-(5-Phospho-D-ribosyl)anthranilate → 1-(2-Carboxyphenylamino)-1-deoxy-D-ribulose 5-phosphate in the cytosol. Phosphoribosylanthranilate isomerase (irreversible) (EC 5.3.1.24), encoded by k141_142_6 or k141_18_9.
- 1-(2-Carboxyphenylamino)-1-deoxy-D-ribulose 5-phosphate + H+ → C'-(3-Indolyl)-glycerol 3-phosphate + CO2 + H2O in the cytosol. Indole-3-glycerol-phosphate synthase (EC 4.1.1.48), encoded by k141_18_9 or k141_78_191.
- C'-(3-Indolyl)-glycerol 3-phosphate + L-Serine → Glyceraldehyde 3-phosphate + H2O + L-Tryptophan in the cytosol. Tryptophan synthase (indoleglycerol phosphate) (EC 4.2.1.20), encoded by k141_18_7 or k141_18_8 or (k141_18_7 and k141_18_8).
- H2O + L-Tryptophan ⇌ Indole + Ammonium + Pyruvate in the cytosol. Tryptophanase (L-tryptophan) (EC 4.1.99.1), encoded by k141_95_43.
- Indole + L-Serine → H2O + L-Tryptophan in the cytosol. Tryptophan synthase (indole) (EC 4.2.1.122, 4.2.1.20), encoded by k141_18_8 or (k141_18_7 and k141_18_8).
- C'-(3-Indolyl)-glycerol 3-phosphate → Glyceraldehyde 3-phosphate + Indole in the cytosol. Tryptophan synthase (indoleglycerol phosphate) (EC 4.1.2.8, 4.2.1.20), encoded by k141_18_7 or k141_18_8 or (k141_18_7 and k141_18_8).
- 2-Oxoglutarate + L-Phenylalanine ⇌ L-Glutamate + Phenylpyruvate in the cytosol. Phenylalanine transaminase (EC 2.6.1.1, 2.6.1.5, 2.6.1.57, 2.6.1.9), encoded by k141_127_74 or k141_128_132 or k141_142_9 or k141_14_18 or k141_14_93 or k141_172_11 or k141_181_130 or k141_18_128 or k141_59_48.
- 2-Oxoglutarate + L-Tyrosine ⇌ 3-(4-Hydroxyphenyl)pyruvate + L-Glutamate in the cytosol. Tyrosine transaminase (EC 2.6.1.1, 2.6.1.5, 2.6.1.57, 2.6.1.9), encoded by k141_127_74 or k141_128_132 or k141_142_9 or k141_14_18 or k141_14_93 or k141_172_11 or k141_181_130 or k141_18_128 or k141_59_48.
- 3-(4-Hydroxyphenyl)pyruvate + L-Glutamate → 2-Oxoglutarate + L-Tyrosine in the cytosol. Tyrosine transaminase  irreversible (EC 2.6.1.1, 2.6.1.5, 2.6.1.57, 2.6.1.9), encoded by k141_128_132 or k141_59_48.
- Chorismate → Prephenate in the cytosol. Chorismate mutase (EC 5.4.99.5), encoded by k141_71_133 or k141_71_134.
- NAD+ + Prephenate → 3-(4-Hydroxyphenyl)pyruvate + CO2 + NADH in the cytosol. Prephenate dehydrogenase (EC 1.3.1.12), encoded by k141_71_133.
- H+ + Prephenate → CO2 + H2O + Phenylpyruvate in the cytosol. Prephenate dehydratase (EC 4.2.1.51, 4.2.1.91), encoded by k141_71_134.
- NAD+ + Quinate → 3-Dehydroquinate + H+ + NADH in the cytosol. Quinate dehydrogenase (EC 1.1.1.24, 1.1.1.282), encoded by k141_172_81.
- NADP+ + Quinate → 3-Dehydroquinate + H+ + NADPH in the cytosol. Quinate dehydrogenase (NADP), encoded by k141_172_81.
- H2O + Phosphotyrosine → Phosphate + L-Tyrosine in the periplasm. Phospho-L-tyrosine phosphatase (periplasmic), encoded by k141_59_50.